beta-(1,4)-mannan degradation in Thalassiosira pseudonana
Subsystem of 16bestgem Thalassiosira pseudonana, a genome-scale metabolic model of Thalassiosira pseudonana. It holds 3 reactions and 6 genes.

- a β-(1,4)-D-mannan + H2O → 2 a β-(1,4)-mannan oligosaccharide in the cytosol. 1,4-beta-D-mannan mannanohydrolase, encoded by THAPSDRAFT_34186.
- α-D-mannose 1-phosphate ⇌ D-mannopyranose 6-phosphate in the cytosol. phosphomannomutase, encoded by (THAPSDRAFT_22301) or (THAPSDRAFT_25753).
- D-mannopyranose 6-phosphate ⇌ β-D-fructofuranose 6-phosphate in the cytosol. D-mannose-6-phosphate aldose-ketose-isomerase, encoded by (THAPSDRAFT_9679) or (THAPS_17262) or (THAPS_263111).

Genes: THAPSDRAFT_34186, THAPSDRAFT_9679, THAPS_17262, THAPS_263111, THAPSDRAFT_22301, THAPSDRAFT_25753